# Biosynthesis of secondary metabolites - Sander vitreus (walleye) (part 1 of 2)
KEGG pathway svit01110
Organism: Sander vitreus (walleye) (Eukaryotes > Animals > Fishes > other Teleostei)
Derived from the reference map by orthology, which does not show that the pathway is active here.
Only part of this genome's gene assignments is listed here.
Class: Pathway map

## Heme biosynthesis, animals and fungi, glycine => heme (module M00868, complete in this genome)
(1) Glycine <=> 5-Aminolevulinate. Succinyl-CoA + Glycine <=> 5-Aminolevulinate + CoA + CO2 (R00830, EC 2.3.1.37). Catalysed by 5-aminolevulinate synthase: alas1 (144517054), alas2 (144520743).
(2) 5-Aminolevulinate <=> Porphobilinogen. 2 5-Aminolevulinate <=> Porphobilinogen + 2 H2O (R00036, EC 4.2.1.24). Catalysed by porphobilinogen synthase: alad (144531614).
(3) Porphobilinogen <=> Hydroxymethylbilane. 4 Porphobilinogen + H2O <=> Hydroxymethylbilane + 4 Ammonia (R00084, EC 2.5.1.61). Catalysed by hydroxymethylbilane synthase: 144515749.
(4) Hydroxymethylbilane <=> Uroporphyrinogen III. Hydroxymethylbilane <=> Uroporphyrinogen III + H2O (R03165, EC 4.2.1.75). Catalysed by uroporphyrinogen-III synthase: uros (144536302).
(5) Uroporphyrinogen III <=> Coproporphyrinogen III. Uroporphyrinogen III <=> Coproporphyrinogen III + 4 CO2 (R03197, EC 4.1.1.37). Catalysed by uroporphyrinogen decarboxylase: urod (144526992).
(6) Coproporphyrinogen III <=> Protoporphyrinogen IX. Coproporphyrinogen III + Oxygen <=> Protoporphyrinogen IX + 2 CO2 + 2 H2O (R03220, EC 1.3.3.3). Catalysed by coproporphyrinogen III oxidase: cpox (144523388).
(7) Protoporphyrinogen IX <=> Protoporphyrin. Reaction R03222.
(8) Protoporphyrin <=> Heme. Reaction R00310.

## C10-C20 isoprenoid biosynthesis, non-plant eukaryotes (module M00367, complete in this genome)
(1) Dimethylallyl diphosphate + Isopentenyl diphosphate <=> Geranyl diphosphate. Dimethylallyl diphosphate + Isopentenyl diphosphate <=> Diphosphate + Geranyl diphosphate (R01658, EC 2.5.1.1). Catalysed by farnesyl diphosphate synthase: fdps (144519605); geranylgeranyl diphosphate synthase, type III: 144532620.
(2) Geranyl diphosphate + Isopentenyl diphosphate <=> trans,trans-Farnesyl diphosphate. Geranyl diphosphate + Isopentenyl diphosphate <=> Diphosphate + trans,trans-Farnesyl diphosphate (R02003, EC 2.5.1.10). Catalysed by farnesyl diphosphate synthase: fdps; geranylgeranyl diphosphate synthase, type III: 144532620.
(3) trans,trans-Farnesyl diphosphate + Isopentenyl diphosphate <=> Geranylgeranyl diphosphate. trans,trans-Farnesyl diphosphate + Isopentenyl diphosphate <=> Diphosphate + Geranylgeranyl diphosphate (R02061, EC 2.5.1.29). Catalysed by geranylgeranyl diphosphate synthase, type III: 144532620.

## Photorespiration (module M00532, partly present)
(1) D-Ribulose 1,5-bisphosphate <=> 2-Phosphoglycolate + 3-Phospho-D-glycerate. Reaction R03140.
(2) 2-Phosphoglycolate <=> Glycolate. 2-Phosphoglycolate + H2O <=> Glycolate + Orthophosphate (R01334, EC 3.1.3.18). Catalysed by phosphoglycolate phosphatase: pgp (144536543).
(3) Glycolate + Oxygen <=> Glyoxylate + Hydrogen peroxide (R00475, EC 1.1.3.15). Catalysed by (S)-2-hydroxy-acid oxidase: hao2 (144525567).
(4) Hydrogen peroxide <=> Oxygen. 2 Hydrogen peroxide <=> Oxygen + 2 H2O (R00009, EC 1.11.1.6). Catalysed by catalase: cat (144521973).
(5) From the product of step 3: Glyoxylate + L-Glutamate <=> 2-Oxoglutarate + Glycine. Glycine + 2-Oxoglutarate <=> Glyoxylate + L-Glutamate (R00372, EC 2.6.1.44). Catalysed by alanine-glyoxylate transaminase / (R)-3-amino-2-methylpropionate-pyruvate transaminase: 144531817; alanine-glyoxylate transaminase / serine-glyoxylate transaminase / serine-pyruvate transaminase: agxta (144522942), agxtb (144526605).
- Alternative to step 5: Glyoxylate => Glycine. L-Alanine + Glyoxylate <=> Pyruvate + Glycine (R00369, EC 2.6.1.44). Catalysed by alanine-glyoxylate transaminase / (R)-3-amino-2-methylpropionate-pyruvate transaminase: 144531817; alanine-glyoxylate transaminase / serine-glyoxylate transaminase / serine-pyruvate transaminase: agxta, agxtb.
(6) Glycine <=> L-Serine. Reaction R00945.
(7) L-Serine + Glyoxylate <=> Hydroxypyruvate + Glycine (R00588, EC 2.6.1.45). Catalysed by alanine-glyoxylate transaminase / serine-glyoxylate transaminase / serine-pyruvate transaminase: agxta, agxtb.
(8) Hydroxypyruvate <=> D-Glycerate. D-Glycerate + NAD+ <=> Hydroxypyruvate + NADH + H+ (R01388, EC 1.1.1.81). Catalysed by glyoxylate/hydroxypyruvate reductase: grhprb (144523840), grhpra (144524432). Alternatively: D-Glycerate + NADP+ <=> Hydroxypyruvate + NADPH + H+ (R01392, EC 1.1.1.79, 1.1.1.81). Catalysed by glyoxylate/hydroxypyruvate reductase: grhprb, grhpra.
(9) D-Glycerate <=> 3-Phospho-D-glycerate. Reaction R01514.
(10) From the product of step 7: Glycine <=> Ammonia. Glycine + Tetrahydrofolate + NAD+ <=> 5,10-Methylenetetrahydrofolate + Ammonia + CO2 + NADH + H+ (R01221, EC 1.4.1.27). Catalysed by dihydrolipoyl dehydrogenase: dld (144521787); glycine cleavage system T protein (aminomethyltransferase): amt (144520670); glycine cleavage system H protein: gcshb (144516936), 144522071.

## Ornithine-ammonia cycle (module M00978, partly present)
(1) Ammonia <=> L-Glutamine. Reaction R00253.
(2) L-Glutamine <=> Carbamoyl phosphate. 2 ATP + L-Glutamine + HCO3- + H2O <=> 2 ADP + Orthophosphate + L-Glutamate + Carbamoyl phosphate (R00575, EC 6.3.5.5). Catalysed by carbamoyl-phosphate synthase / aspartate carbamoyltransferase / dihydroorotase: cad (144533154).
(3) Carbamoyl phosphate <=> L-Citrulline. Carbamoyl phosphate + L-Ornithine <=> Orthophosphate + L-Citrulline (R01398, EC 2.1.3.3). Catalysed by ornithine carbamoyltransferase: otc (144525376).
(4) L-Citrulline <=> N-(L-Arginino)succinate. ATP + L-Citrulline + L-Aspartate <=> AMP + Diphosphate + N-(L-Arginino)succinate (R01954, EC 6.3.4.5). Catalysed by argininosuccinate synthase: ass1 (144531221).
(5) N-(L-Arginino)succinate <=> L-Arginine. N-(L-Arginino)succinate <=> Fumarate + L-Arginine (R01086, EC 4.3.2.1). Catalysed by argininosuccinate lyase: asl (144527427).
(6) L-Arginine <=> CO2 + Ammonia. Reaction R13308.

## Further reactions
- 4alpha-Methyl-5alpha-ergosta-8,14,24(28)-trien-3beta-ol <=> 4alpha-Methylfecosterol. 4alpha-Methyl-5alpha-ergosta-8,14,24(28)-trien-3beta-ol + NADPH + H+ <=> 4alpha-Methylfecosterol + NADP+ (R07483, EC 1.3.1.70). Catalysed by Delta14-sterol reductase: tm7sf2 (144527915).
- 4alpha-Methylfecosterol <=> 24-Methylenelophenol (R07484, EC 5.3.3.5). Catalysed by cholestenol Delta-isomerase: ebp (144520934).
- Delta7-Avenasterol <=> 5-Dehydroavenasterol. Delta7-Avenasterol + 2 Ferrocytochrome b5 + Oxygen + 2 H+ <=> 5-Dehydroavenasterol + 2 Ferricytochrome b5 + 2 H2O (R07486, EC 1.14.19.20). Catalysed by Delta7-sterol 5-desaturase: 144527981.
- Isofucosterol <=> beta-Sitosterol. Isofucosterol + NADPH + H+ <=> beta-Sitosterol + NADP+ (R07488, EC 1.3.1.-). Catalysed by Delta24-sterol reductase: dhcr24 (144523793).
- Episterol <=> 5-Dehydroepisterol. Episterol + 2 Ferrocytochrome b5 + Oxygen + 2 H+ <=> 5-Dehydroepisterol + 2 Ferricytochrome b5 + 2 H2O (R07491, EC 1.14.19.20). Catalysed by Delta7-sterol 5-desaturase: 144527981.
- 24-Methylenecholesterol <=> Campesterol. 24-Methylenecholesterol + NADPH + H+ <=> Campesterol + NADP+ (R07493, EC 1.3.1.-). Catalysed by Delta24-sterol reductase: dhcr24.
- trans,trans-Farnesyl diphosphate <=> Presqualene diphosphate. 2 trans,trans-Farnesyl diphosphate <=> Diphosphate + Presqualene diphosphate (R00702, EC 2.5.1.21). Catalysed by farnesyl-diphosphate farnesyltransferase: fdft1 (144533467).
- Presqualene diphosphate <=> Squalene. Presqualene diphosphate + NADPH + H+ <=> Diphosphate + Squalene + NADP+ (R02872, EC 2.5.1.21). Catalysed by farnesyl-diphosphate farnesyltransferase: fdft1.
- Squalene <=> (S)-2,3-Epoxysqualene. Squalene + Oxygen + [Reduced NADPH---hemoprotein reductase] <=> (S)-2,3-Epoxysqualene + [Oxidized NADPH---hemoprotein reductase] + H2O (R02874, EC 1.14.14.17). Catalysed by squalene monooxygenase: sqlea (144520090).
- (S)-2,3-Epoxysqualene <=> Lanosterol (R03199, EC 5.4.99.7). Catalysed by lanosterol synthase: lss (144526022).
- 4,4-Dimethyl-5alpha-cholesta-8,14,24-trien-3beta-ol <=> 14-Demethyllanosterol. 14-Demethyllanosterol + NADP+ <=> 4,4-Dimethyl-5alpha-cholesta-8,14,24-trien-3beta-ol + NADPH + H+ (R05639, EC 1.3.1.70). Catalysed by Delta14-sterol reductase: tm7sf2; Delta14-sterol reductase (lamin-B receptor): lbr (144533244).
- 14-Demethyllanosterol <=> 4alpha-Methylzymosterol-4-carboxylate. 14-Demethyllanosterol + 6 Ferrocytochrome b5 + 3 Oxygen + 6 H+ <=> 4alpha-Methylzymosterol-4-carboxylate + 6 Ferricytochrome b5 + 4 H2O (R07509, EC 1.14.18.9). Catalysed by methylsterol monooxygenase: msmo1 (144526020).
- 4alpha-Methylzymosterol <=> 4alpha-Carboxy-5alpha-cholesta-8,24-dien-3beta-ol. 4alpha-Methylzymosterol + 6 Ferrocytochrome b5 + 3 Oxygen + 6 H+ <=> 4alpha-Carboxy-5alpha-cholesta-8,24-dien-3beta-ol + 6 Ferricytochrome b5 + 4 H2O (R12403, EC 1.14.18.9). Catalysed by methylsterol monooxygenase: msmo1.
- 3-Oxo-OPC8-CoA <=> OPC6-CoA. OPC6-CoA + Acetyl-CoA <=> CoA + 3-Oxo-OPC8-CoA (R07891, EC 2.3.1.16). Catalysed by acetyl-CoA acyltransferase 1: acaa1 (144532128).
- 3-Oxo-OPC6-CoA <=> OPC4-CoA. OPC4-CoA + Acetyl-CoA <=> CoA + 3-Oxo-OPC6-CoA (R07895, EC 2.3.1.16). Catalysed by acetyl-CoA acyltransferase 1: acaa1.
- 3-Oxo-OPC4-CoA <=> (+)-7-Isojasmonic acid CoA. (+)-7-Isojasmonic acid CoA + Acetyl-CoA <=> CoA + 3-Oxo-OPC4-CoA (R07899, EC 2.3.1.16). Catalysed by acetyl-CoA acyltransferase 1: acaa1.
- Acetyl-CoA <=> Acetoacetyl-CoA. 2 Acetyl-CoA <=> CoA + Acetoacetyl-CoA (R00238, EC 2.3.1.16). Catalysed by acetyl-CoA acyltransferase 2: acaa2 (144518435); acetyl-CoA acyltransferase 1: acaa1.
- (S)-3-Hydroxy-3-methylglutaryl-CoA <=> (R)-Mevalonate. (R)-Mevalonate + CoA + 2 NADP+ <=> (S)-3-Hydroxy-3-methylglutaryl-CoA + 2 NADPH + 2 H+ (R02082, EC 1.1.1.34). Catalysed by hydroxymethylglutaryl-CoA reductase (NADPH): hmgcra (144517793), 144531447.
- (R)-Mevalonate <=> (R)-5-Phosphomevalonate. ATP + (R)-Mevalonate <=> ADP + (R)-5-Phosphomevalonate (R02245, EC 2.7.1.36). Catalysed by mevalonate kinase: mvk (144518190).
- L-Glutamate <=> L-Glutamyl-tRNA(Glu). tRNA(Glu) + L-Glutamate + ATP <=> L-Glutamyl-tRNA(Glu) + Diphosphate + AMP (R05578, EC 6.1.1.17). Catalysed by glutamyl-tRNA synthetase: ears2 (144534052); bifunctional glutamyl/prolyl-tRNA synthetase: eprs1 (144533478).
- Riboflavin <=> FMN. ATP + Riboflavin <=> ADP + FMN (R00549, EC 2.7.1.26). Catalysed by riboflavin kinase: rfk (144518278).
- FMN <=> FAD. ATP + FMN <=> Diphosphate + FAD (R00161, EC 2.7.7.2). Catalysed by FAD synthetase: flad1 (144519621).
- 4-Hydroxybenzoate + all-trans-Polyprenyl diphosphate <=> 4-Hydroxy-3-polyprenylbenzoate. all-trans-Polyprenyl diphosphate + 4-Hydroxybenzoate <=> 4-Hydroxy-3-polyprenylbenzoate + Diphosphate (R05000, EC 2.5.1.39). Catalysed by 4-hydroxybenzoate polyprenyltransferase: coq2 (144518510).
- D-Mannose 6-phosphate <=> D-Mannose 1-phosphate (R01818, EC 5.4.2.8). Catalysed by phosphomannomutase: pmm2 (144528451), pmm1 (144529873).
- L-Methionine <=> S-Adenosyl-L-methionine. Orthophosphate + Diphosphate + S-Adenosyl-L-methionine <=> ATP + L-Methionine + H2O (R00177, EC 2.5.1.6). Catalysed by S-adenosylmethionine synthetase: mat2b (144514120), mat2ab (144518243), mat2aa (144530975), mat2al (144531747), mat1a (144532238), 144536187.
- L-Tryptophan <=> Tryptamine. L-Tryptophan <=> Tryptamine + CO2 (R00685, EC 4.1.1.105, 4.1.1.28). Catalysed by aromatic-L-amino-acid/L-tryptophan decarboxylase: ddc (144519912), 144528043.
- Citrate <=> cis-Aconitate. Citrate <=> cis-Aconitate + H2O (R01325, EC 4.2.1.3). Catalysed by aconitate hydratase: 144529680, aco1 (144534104), aco2 (144536240).
- cis-Aconitate <=> Isocitrate. Isocitrate <=> cis-Aconitate + H2O (R01900, EC 4.2.1.3). Catalysed by aconitate hydratase: 144529680, aco1, aco2.
- (S)-Malate <=> Oxaloacetate. (S)-Malate + NAD+ <=> Oxaloacetate + NADH + H+ (R00342, EC 1.1.1.37). Catalysed by malate dehydrogenase: mdh2 (144519934).
- L-Aspartate <=> beta-Alanine. L-Aspartate <=> beta-Alanine + CO2 (R00489, EC 4.1.1.15). Catalysed by glutamate decarboxylase: 144525229.
- dTDP-glucose <=> dTDP-4-oxo-6-deoxy-D-glucose. dTDP-glucose <=> dTDP-4-oxo-6-deoxy-D-glucose + H2O (R06513, EC 4.2.1.46). Catalysed by dTDP-glucose 4,6-dehydratase: tgds (144512678).
- Phenylpyruvate <=> L-Phenylalanine. L-Phenylalanine + 2-Oxoglutarate <=> Phenylpyruvate + L-Glutamate (R00694, EC 2.6.1.1, 2.6.1.5). Catalysed by tyrosine aminotransferase: tat (144521630); aspartate aminotransferase, mitochondrial: 144517588.
- 24-Methylenecholesterol <=> 24-epi-Campesterol. 24-Methylenecholesterol + NADPH + H+ <=> 24-epi-Campesterol + NADP+ (R11096, EC 1.3.1.-). Catalysed by Delta24-sterol reductase: dhcr24.
- trans,trans-Farnesyl diphosphate <=> ditrans,polycis-Polyprenyl diphosphate. trans,trans-Farnesyl diphosphate + n Isopentenyl diphosphate <=> ditrans,polycis-Polyprenyl diphosphate + n Diphosphate (R05556, EC 2.5.1.87). Catalysed by ditrans,polycis-polyprenyl diphosphate synthase: dhdds (144519325).
- trans,trans-Farnesyl diphosphate <=> S-Farnesyl protein. trans,trans-Farnesyl diphosphate + Protein-cysteine <=> S-Farnesyl protein + Diphosphate (R09844, EC 2.5.1.58). Catalysed by protein farnesyltransferase subunit beta: fntb (144533539).
- S-Farnesyl protein <=> Protein C-terminal S-farnesyl-L-cysteine. S-Farnesyl protein + H2O <=> Protein C-terminal S-farnesyl-L-cysteine + Peptide (R09845, EC 3.4.24.84). Catalysed by STE24 endopeptidase: zmpste24 (144535246); intramembrane prenyl-peptidase: rce1a (144534638).
- Protein C-terminal S-farnesyl-L-cysteine <=> Protein C-terminal S-farnesyl-L-cysteine methyl ester. S-Adenosyl-L-methionine + Protein C-terminal S-farnesyl-L-cysteine <=> S-Adenosyl-L-homocysteine + Protein C-terminal S-farnesyl-L-cysteine methyl ester (R04496, EC 2.1.1.100). Catalysed by protein-S-isoprenylcysteine O-methyltransferase: icmt (144520447).
- Farnesylcysteine <=> 2-trans,6-trans-Farnesal. Farnesylcysteine + Oxygen + H2O <=> 2-trans,6-trans-Farnesal + L-Cysteine + Hydrogen peroxide (R09562, EC 1.8.3.5, 1.8.3.6). Catalysed by prenylcysteine oxidase / farnesylcysteine lyase: pcyox1 (144531916).
- Zymosterol <=> 5alpha-Cholest-8-en-3beta-ol. Zymosterol + NADPH + H+ <=> 5alpha-Cholest-8-en-3beta-ol + NADP+ (R07498, EC 1.3.1.72). Catalysed by Delta24-sterol reductase: dhcr24.
- Acetyl-CoA + Oxaloacetate <=> Citrate. ATP + Citrate + CoA <=> ADP + Orthophosphate + Acetyl-CoA + Oxaloacetate (R00352, EC 2.3.3.8). Catalysed by ATP citrate (pro-S)-lyase: aclya (144530148), aclyb (144536623).
- Acetyl-CoA <=> Malonyl-CoA. ATP + Acetyl-CoA + HCO3- <=> ADP + Orthophosphate + Malonyl-CoA (R00742, EC 6.4.1.2). Catalysed by acetyl-CoA carboxylase / biotin carboxylase 2: acacb (144518183); acetyl-CoA carboxylase / biotin carboxylase 1: acaca (144528002).
- Acetaldehyde <=> Acetate. Acetaldehyde + NAD+ + H2O <=> Acetate + NADH + H+ (R00710, EC 1.2.1.3). Catalysed by aldehyde dehydrogenase family 9 member A1: aldh9a1b (144526836), 144527061.
- Acetate <=> Acetyl-CoA. ATP + Acetate + CoA <=> AMP + Diphosphate + Acetyl-CoA (R00235, EC 6.2.1.1). Catalysed by acetyl-CoA synthetase: 144520439, acss2l (144526714), 144533045, acss1 (144537690).
- Propanoyl-CoA + Acetyl-CoA <=> 2-Methylacetoacetyl-CoA. Propanoyl-CoA + Acetyl-CoA <=> CoA + 2-Methylacetoacetyl-CoA (R00927, EC 2.3.1.16). Catalysed by acetyl-CoA acyltransferase 2: acaa2; acetyl-CoA acyltransferase 1: acaa1.
- Acetaldehyde <=> Acetate. Acetaldehyde + NADP+ + H2O <=> Acetate + NADPH + H+ (R00711, EC 1.2.1.5). Catalysed by aldehyde dehydrogenase (NAD(P)+): aldh3b4 (144517622).
- Very-long-chain acyl-CoA + Malonyl-CoA <=> Very-long-chain 3-oxoacyl-CoA. Very-long-chain acyl-CoA + Malonyl-CoA <=> Very-long-chain 3-oxoacyl-CoA + CO2 + CoA (R10825, EC 2.3.1.199). Catalysed by elongation of very long chain fatty acids protein 4: elovl4a (144519930), elovl8b (144523539), 144533552; elongation of very long chain fatty acids protein 7: elovl7a (144518333).
- 4-Hydroxybenzoate + all-trans-Nonaprenyl diphosphate <=> 3-Nonaprenyl-4-hydroxybenzoate. all-trans-Nonaprenyl diphosphate + 4-Hydroxybenzoate <=> Diphosphate + 3-Nonaprenyl-4-hydroxybenzoate (R07273, EC 2.5.1.39). Catalysed by 4-hydroxybenzoate polyprenyltransferase: coq2.
- L-Aspartate <=> Oxaloacetate. L-Aspartate + 2-Oxoglutarate <=> Oxaloacetate + L-Glutamate (R00355, EC 2.6.1.1). Catalysed by aspartate aminotransferase, mitochondrial: 144517588.
- Pyruvate <=> Phosphoenolpyruvate. ATP + Pyruvate <=> ADP + Phosphoenolpyruvate (R00200, EC 2.7.1.40). Catalysed by pyruvate kinase: pkma (144519510), 144521538.
- Pyruvate <=> Acetyl-CoA. Pyruvate + CoA + NAD+ <=> Acetyl-CoA + CO2 + NADH + H+ (R00209, EC 1.2.1.104). Catalysed by pyruvate dehydrogenase E1 component subunit beta: pdhb (144517239); dihydrolipoyl dehydrogenase: dld; pyruvate dehydrogenase E2 component (dihydrolipoyllysine-residue acetyltransferase): dlat (144527699).
- Sinapyl alcohol <=> Syringyl lignin (R03919, EC 1.11.1.7). Catalysed by peroxiredoxin 6: prdx6 (144523766), 144526858.
- 3,4-Dihydroxy-L-phenylalanine <=> Dopamine. 3,4-Dihydroxy-L-phenylalanine <=> Dopamine + CO2 (R02080, EC 4.1.1.28). Catalysed by aromatic-L-amino-acid/L-tryptophan decarboxylase: ddc, 144528043.
- Dopamine <=> 3,4-Dihydroxyphenylacetaldehyde. Dopamine + H2O + Oxygen <=> 3,4-Dihydroxyphenylacetaldehyde + Ammonia + Hydrogen peroxide (R04300, EC 1.4.3.21, 1.4.3.4). Catalysed by monoamine oxidase: maoa (144525659); primary-amine oxidase: aoc2 (144529544).
- L-Tyrosine <=> 3-(4-Hydroxyphenyl)pyruvate. L-Tyrosine + H2O + Oxygen <=> 3-(4-Hydroxyphenyl)pyruvate + Ammonia + Hydrogen peroxide (R00729, EC 1.4.3.2). Catalysed by L-amino-acid oxidase: il4i1 (144515765).
- L-Tyrosine <=> 3-(4-Hydroxyphenyl)pyruvate. L-Tyrosine + 2-Oxoglutarate <=> 3-(4-Hydroxyphenyl)pyruvate + L-Glutamate (R00734, EC 2.6.1.1, 2.6.1.5). Catalysed by tyrosine aminotransferase: tat; aspartate aminotransferase, mitochondrial: 144517588.
- L-Tyrosine <=> Tyramine. L-Tyrosine <=> Tyramine + CO2 (R00736, EC 4.1.1.28). Catalysed by aromatic-L-amino-acid/L-tryptophan decarboxylase: ddc, 144528043.
- L-Tyrosine <=> 3,4-Dihydroxy-L-phenylalanine. L-Tyrosine + Tetrahydrobiopterin + Oxygen <=> 3,4-Dihydroxy-L-phenylalanine + 4a-Hydroxytetrahydrobiopterin (R07212, EC 1.14.16.2). Catalysed by tyrosine 3-monooxygenase: th2 (144512006), th (144521572).
- Coniferyl alcohol <=> Guaiacyl lignin (R02596, EC 1.11.1.7). Catalysed by peroxiredoxin 6: prdx6, 144526858.
- 4-Coumaryl alcohol <=> p-Hydroxyphenyl lignin (R04007, EC 1.11.1.7). Catalysed by peroxiredoxin 6: prdx6, 144526858.
- Menaquinol <=> 2,3-Epoxymenaquinone. 2,3-Epoxymenaquinone + Gla protein + H2O <=> Menaquinol + Gla protein precursor + CO2 + Oxygen (R09991, EC 4.1.1.90). Catalysed by vitamin K-dependent gamma-carboxylase: ggcx (144531171).
- Menaquinone <=> 2,3-Epoxymenaquinone. 2,3-Epoxymenaquinone + Dithiothreitol <=> Menaquinone + Oxidized dithiothreitol + H2O (R09992, EC 1.17.4.4). Catalysed by vitamin-K-epoxide reductase (warfarin-sensitive): vkorc1l1 (144527517), vkorc1 (144536055).
- Phylloquinone <=> Vitamin K1 epoxide. Phylloquinone + Oxidized dithiothreitol + H2O <=> Vitamin K1 epoxide + Dithiothreitol (R03511, EC 1.17.4.4). Catalysed by vitamin-K-epoxide reductase (warfarin-sensitive): vkorc1l1, vkorc1.
- Phylloquinol <=> Vitamin K1 epoxide. Gla protein + Vitamin K1 epoxide + H2O <=> Gla protein precursor + Phylloquinol + CO2 + Oxygen (R05144, EC 4.1.1.90). Catalysed by vitamin K-dependent gamma-carboxylase: ggcx.
- 2-Oxoglutarate <=> Succinyl-CoA. 2-Oxoglutarate + CoA + NAD+ <=> Succinyl-CoA + CO2 + NADH + H+ (R08549, EC 1.2.1.105). Catalysed by 2-oxoglutarate dehydrogenase E1 component: ogdha (144518062), ogdhb (144531738), ogdhl (144532782); dihydrolipoyl dehydrogenase: dld; 2-oxoglutarate dehydrogenase E2 component (dihydrolipoamide succinyltransferase): 144533514, dlst (144534940).
- L-Glutamate <=> L-Glutamyl 5-phosphate. ATP + L-Glutamate <=> ADP + L-Glutamyl 5-phosphate (R00239, EC 2.7.2.11). Catalysed by delta-1-pyrroline-5-carboxylate synthetase: 144532731, aldh18a1 (144536600).
- Uroporphyrinogen I <=> Coproporphyrinogen I. Uroporphyrinogen I <=> Coproporphyrinogen I + 4 CO2 (R04972, EC 4.1.1.37). Catalysed by uroporphyrinogen decarboxylase: urod.
- Heme <=> Biliverdin. Heme + 3 [Reduced NADPH---hemoprotein reductase] + 3 Oxygen <=> Biliverdin + CO + Fe2+ + 3 [Oxidized NADPH---hemoprotein reductase] + 3 H2O (R00311, EC 1.14.14.18). Catalysed by heme oxygenase 1: hmox1b (144537374).
- 3-Phospho-D-glycerate <=> 3-Phospho-D-glyceroyl phosphate. ATP + 3-Phospho-D-glycerate <=> ADP + 3-Phospho-D-glyceroyl phosphate (R01512, EC 2.7.2.3). Catalysed by phosphoglycerate kinase: pgk1 (144527353).
- L-Serine <=> O-Phospho-L-serine. O-Phospho-L-serine + H2O <=> L-Serine + Orthophosphate (R00582, EC 3.1.3.3). Catalysed by phosphoserine phosphatase: psph (144515416).
- O-Phospho-L-serine <=> 3-Phosphonooxypyruvate. O-Phospho-L-serine + 2-Oxoglutarate <=> 3-Phosphonooxypyruvate + L-Glutamate (R04173, EC 2.6.1.52). Catalysed by phosphoserine aminotransferase: psat1 (144518488).
- L-Serine <=> L-Cysteine. L-Serine + Hydrogen sulfide <=> L-Cysteine + H2O (R00891, EC 4.2.1.22). Catalysed by cystathionine beta-synthase: 144512759, cbsb (144525838).
- L-Serine <=> L-Cystathionine. L-Serine + L-Homocysteine <=> L-Cystathionine + H2O (R01290, EC 4.2.1.22). Catalysed by cystathionine beta-synthase: 144512759, cbsb.
- L-Cystathionine <=> L-Homocysteine. L-Cystathionine + H2O <=> L-Homocysteine + Ammonia + Pyruvate (R01286, EC 4.4.1.13). Catalysed by kynurenine---oxoglutarate transaminase / cysteine-S-conjugate beta-lyase / glutamine---phenylpyruvate transaminase: 144523678, kyat1 (144530983).
- 2-Phospho-D-glycerate <=> 3-Phospho-D-glycerate (R01518, EC 5.4.2.11). Catalysed by 2,3-bisphosphoglycerate-dependent phosphoglycerate mutase: pgam2 (144531570), 144532618, pgam1b (144535400); bisphosphoglycerate/phosphoglycerate mutase: bpgm (144522349).
- Ammonia <=> L-Glutamine. L-Glutamine + H2O <=> L-Glutamate + Ammonia (R00256, EC 3.5.1.2, 6.3.5.5). Catalysed by glutaminase: glsa (144512619), glsb (144526001); carbamoyl-phosphate synthase / aspartate carbamoyltransferase / dihydroorotase: cad.
- L-Proline <=> (S)-1-Pyrroline-5-carboxylate. L-Proline + Quinone <=> (S)-1-Pyrroline-5-carboxylate + Hydroquinone (R01253, EC 1.5.5.2). Catalysed by proline dehydrogenase: prodha (144531309).
- ATP + Glycerol <=> ADP + sn-Glycerol 3-phosphate (R00847, EC 2.7.1.30). Catalysed by glycerol kinase: 144512756.
- ATP + Glycerone <=> ADP + Glycerone phosphate (R01011, EC 2.7.1.29). Catalysed by triose/dihydroxyacetone kinase / FAD-AMP lyase (cyclizing): tkfc (144534510).
- Links 1-Acylglycerol and Glycerol. 1-Acylglycerol + H2O <=> Glycerol + Fatty acid (R01351, EC 3.1.1.23). Catalysed by acylglycerol lipase: mgll (144520668); abhydrolase domain-containing protein 16A: abhd16a (144519438).
- Links Glycerol and D-Glyceraldehyde. Glycerol + NAD+ <=> D-Glyceraldehyde + NADH + H+ (R01036, EC 1.1.1.21). Catalysed by aldehyde reductase: 144537735.
- Links D-Glyceraldehyde and D-Glycerate. D-Glyceraldehyde + NAD+ + H2O <=> D-Glycerate + NADH + H+ (R01752, EC 1.2.1.3). Catalysed by aldehyde dehydrogenase family 9 member A1: aldh9a1b, 144527061.
- Links Triacylglycerol and 1,2-Diacyl-sn-glycerol. Triacylglycerol + H2O <=> 1,2-Diacyl-sn-glycerol + Fatty acid (R02250, EC 3.1.1.3). Catalysed by bile salt-stimulated lipase: 144531344; patatin-like phospholipase domain-containing protein 2: pnpla2 (144522216); endothelial lipase: 144518474.
